Fatty Acid Degradation in Prevotella veroralis
Subsystem of 28137.14 (emmamglass/Bacterial_Pathogens_GENRE_Database), a genome-scale metabolic model of Prevotella veroralis. It holds 4 reactions and 2 genes.
The model file names no subsystems; reactions are grouped by the subsystem or pathway that their identifiers have in BiGG, VMH, KEGG or MetaCyc, so a group may be only a fragment of its pathway.
The model names genes by KEGG entries, such as fnu:FN1424. These are probably homologs, not this organism's own genes.

1. Butanoyl-CoA:oxygen 2-oxidoreductase, EC 1.3.3.6, 1.3.8.1, 1.3.99.-
   FAD + Butyryl-CoA <-> Crotonyl-CoA + FADH2  (cytosol)
   Genes: fnu:FN1424 or lbi:LEPBI_I1259

2. Lauroyl-CoA:(acceptor) 2,3-oxidoreductase, EC 1.3.3.6, 1.3.99.-, 1.3.99.13
   (2E)-Dodecenoyl-CoA + FADH2 -> Lauroyl-CoA + FAD  (cytosol)
   Genes: lbi:LEPBI_I1259

3. Octanoyl-CoA:oxygen 2-oxidoreductase, EC 1.3.3.6, 1.3.99.-, 1.3.99.13
   (2E)-Octenoyl-CoA + FADH2 -> Octanoyl-CoA + FAD  (cytosol)
   Genes: lbi:LEPBI_I1259

4. Decanoyl-CoA:(acceptor) 2,3-oxidoreductase, EC 1.3.3.6, 1.3.99.-, 1.3.99.13
   (2E)-Decenoyl-CoA + FADH2 -> Decanoyl-CoA + FAD  (cytosol)
   Genes: lbi:LEPBI_I1259